Artificial reactions in Homo sapiens
Subsystem of Generic genome-scale metabolic model of Homo sapiens (QuantitativeBiology/ai-hackathon-humangem), a genome-scale metabolic model of Homo sapiens. It holds 17 reactions.

- 11-cis-retinol [cytosol] + 18-hydroxy-all-trans-retinoate [cytosol] + 18-hydroxy-all-trans-retinoate [endoplasmic reticulum] + 4-hydroxyvitamin A1 [cytosol] + 4-hydroxyvitamin A1 [endoplasmic reticulum] + 4-OH-13-cis-retinal [cytosol] + 4-OH-13-cis-retinal [endoplasmic reticulum] + 4-OH-retinal [cytosol] + 4-OH-retinal [endoplasmic reticulum] + 4-oxo-13-cis-retinoate [endoplasmic reticulum] + 4-oxo-9-cis-retinal [cytosol] + 4-oxo-9-cis-retinal [endoplasmic reticulum] + 4-oxo-9-cis-retinoyl-beta-glucuronide [cytosol] + 4-oxo-9-cis-retinoyl-beta-glucuronide [endoplasmic reticulum] + 4-oxo-all-trans-retinoate [cytosol] + 4-oxo-all-trans-retinoate [endoplasmic reticulum] + 4-oxoretinol [cytosol] + 5,8-epoxy-13-cis-retinoate [cytosol] + 9-cis-retinol [cytosol] + N-retinylidene-N-retinylethanolamine [cytosol] -> vitamin A derivatives [cytosol]. 11-cis-retinol to vitamin A derivatives conversion, no gene assigned.
- [protein]-N6-(lipoyl)lysine [mitochondria] + biotin [cytosol] + CoA [cytosol] + cobamide-coenzyme [mitochondria] + cytochrome-C [mitochondria] + FADH2 [cytosol] + L-carnitine [cytosol] + NADH [cytosol] + NADPH [cytosol] + riboflavin [cytosol] + tetrahydrobiopterin [cytosol] + THF [cytosol] + ubiquinol [mitochondria] + 0.1 vitamin A derivatives [cytosol] + 0.1 vitamin D derivatives [cytosol] + 0.1 vitamin E derivatives [cytosol] -> cofactors and vitamins [cytosol]. [protein]-N6-(lipoyl)lysine reduction, no gene assigned.
- alanine [cytosol] + arginine [cytosol] + asparagine [cytosol] + aspartate [cytosol] + cholesterol [cytosol] + cholesterol-ester pool [endoplasmic reticulum] + CL pool [cytosol] + cofactors and vitamins [cytosol] + cysteine [cytosol] + DNA [nucleus] + DNA-5-methylcytosine [nucleus] + glutamate [cytosol] + glutamine [cytosol] + glycine [cytosol] + histidine [cytosol] + isoleucine [cytosol] + leucine [cytosol] + lipid droplet [cytosol] + lysine [cytosol] + methionine [cytosol] + phenylalanine [cytosol] + phosphatidate-LD-TAG pool [cytosol] + PI pool [cytosol] + proline [cytosol] + RNA [cytosol] + serine [cytosol] + SM pool [cytosol] + threonine [cytosol] + tryptophan [cytosol] + tyrosine [cytosol] + valine [cytosol] + glycogen [cytosol] -> biomass [cytosol]. alanine to biomass conversion, no gene assigned. Closed in the default model.
- 0.0031466 1,2-diacylglycerol-LD-TAG pool [cytosol] + 0.0012642 2-lysolecithin pool [cytosol] + 0.11871 alanine [cytosol] + 0.0009274 arginine [cytosol] + 0.012056 asparagine [cytosol] + 0.69277 aspartate [cytosol] + 0.0082708 cholesterol [cytosol] + 0.0065713 cholesterol-ester pool [endoplasmic reticulum] + 0.00057356 CL pool [cytosol] + 0.001 cofactors and vitamins [cytosol] + 0.0012056 cysteine [cytosol] + 0.007581 DNA [nucleus] + 0.16786 glutamate [cytosol] + 0.19104 glutamine [cytosol] + 0.13911 glycine [cytosol] + 0.028749 histidine [cytosol] + 0.0037096 isoleucine [cytosol] + 0.011129 leucine [cytosol] + 0.009274 lysine [cytosol] + 0.0018548 methionine [cytosol] + 0.017171 PC-LD pool [cytosol] + 0.020051 PE-LD pool [cytosol] + 0.0037096 phenylalanine [cytosol] + 0.016414 phosphatidate-LD-TAG pool [cytosol] + 0.0030972 PI pool [cytosol] + 0.017992 proline [cytosol] + 0.005891 PS-LD pool [cytosol] + 0.0308145 RNA [cytosol] + 0.037096 serine [cytosol] + 0.0024143 SM pool [cytosol] + 0.027482 TAG-LD pool [cytosol] + 0.020403 threonine [cytosol] + 0.0009274 tryptophan [cytosol] + 0.0055644 tyrosine [cytosol] + 0.012056 valine [cytosol] + 0.26551 glycogen [cytosol] + 0.0038601 1-acylglycerol-3P pool [cytosol] -> biomass [cytosol]. HMR Biomass Renal Cancer Reaction (EC 2.5.1.18), no gene assigned. Closed in the default model.
- 24-oxo-1alpha,23,25-trihydroxyvitamin D3 [mitochondria] + 25-hydroxyvitamin D3-26,23-lactone [mitochondria] -> vitamin D derivatives [cytosol]. 24-oxo-1alpha,23,25-trihydroxyvitamin D3 to vitamin D derivatives conversion, no gene assigned.
- 3-carboxy-alpha-chromanol + gamma-CEHC-glucuronide -> vitamin E derivatives in the cytosol. 3-carboxy-alpha-chromanol to vitamin E derivatives conversion, no gene assigned.
- (1R)-hydroxy-(2R)-glutathionyl-1,2-dihydronaphthalene [cytosol] + (1S)-hydroxy-(2S)-glutathionyl-1,2-dihydronaphthalene [cytosol] + 1,2-dihydroxy-3,4-epoxy-1,2,3,4-tetrahydronaphthalene [cytosol] + 1,2-naphthoquinone [cytosol] + 1,4-naphthoquinone [cytosol] + 1-naphthylamine [cytosol] + 1-nitro-5,6-dihydroxy-dihydronaphthalene [cytosol] + 1-nitro-5-glutathionyl-6-hydroxy-5,6-dihydronaphthalene [cytosol] + 1-nitro-5-hydroxy-6-glutathionyl-5,6-dihydronaphthalene [cytosol] + 1-nitro-7-glutathionyl-8-hydroxy-7,8-dihydronaphthalene [cytosol] + 1-nitro-7-hydroxy-8-glutathionyl-7,8-dihydronaphthalene [cytosol] + 2,2-dichloro-1,1-ethanediol [cytosol] + 2,3-dihydro-2-S-glutathionyl-3-hydroxy bromobenzene [cytosol] + 2-bromophenol [cytosol] + 3,4-dihydro-3-hydroxy-4-S-glutathionyl bromobenzene [cytosol] + 3-succinoylpyridine [cytosol] + 4-(methylnitrosamino)-1-(1-oxido-3-pyridinyl)-1-butanone [cytosol] + 4-(methylnitrosamino)-1-(3-pyridyl)-1-butanol glucuronide [cytosol] + 4-(methylnitrosamino)-1-(3-pyridyl-N-oxide)-1-butanol [cytosol] + 4,5-dihydro-4-hydroxy-5-S-glutathionyl-benzo[a]pyrene [cytosol] + 4-bromo-3,5-cyclohexadiene-1,2-dione [cytosol] + 6-[2,3-dihydroxy-1-(hydroxymethyl)propyl]-1,2-dihydro-7-hydroxy-9-methoxy-cyclopenta[c][1]benzopyran-3,4-dione [cytosol] + 7,8-dihydro-7-hydroxy-8-S-glutathionyl-benzo[a]pyrene [cytosol] + 7-hydroxymethyl-12-methylbenz[a]anthracene sulfate [cytosol] + 9-hydroxybenzo[a]pyrene-4,5-oxide [cytosol] + aflatoxin B1-endo-8,9-epoxide [cytosol] + aflatoxin B1-exo-8,9-epoxide-GSH [cytosol] + aflatoxin M1-8,9-epoxide [cytosol] + aflatoxin Q1 [cytosol] + benzo[a]pyrene-7,8-dihydrodiol-9,10-oxide [cytosol] + chloride [cytosol] + dichloroacetate [cytosol] + gamma-hydroxy-3-pyridinebutanoate [cytosol] + H+ [cytosol] + 2 bromide [cytosol] + nitrogen [cytosol] + NNAL-N-glucuronide [cytosol] + N-nitrosomethanamine [cytosol] + S-(1,2-dichlorovinyl)glutathione [cytosol] + S-(2,2-dichloro-1-hydroxy)ethyl glutathione [cytosol] + S-(2-hydroxyethyl)glutathione [cytosol] + trans-5,6-dihydro-5,6-dihydroxy-7,12-dimethylbenz[a]anthracene [cytosol] + trichloroethanol glucuronide [cytosol] + (1aalpha,2beta,3alpha,11calpha)-1a,2,3,11c-tetrahydro-6,11-dimethylbenzo[6,7]phenanthro[3,4-b]oxirene-2,3-diol [cytosol] -> xenobiotics [extracellular]. (1aalpha,2beta,3alpha,11calpha)... to xenobiotics conversion, no gene assigned.
- (11R)-HPETE [cytosol] + (13E)-11alpha-hydroxy-9,15-dioxoprost-13-enoate [cytosol] + (13E)-tetranor-16-carboxy-LTE4 [peroxisome] + (18R)-HEPE [cytosol] + 10,11-dihydro-12R-hydroxy-LTC4 [cytosol] + 10,11-dihydro-12R-hydroxy-LTC4 [mitochondria] + 10,11-dihydro-12R-hydroxy-LTC4 [peroxisome] + 20-HETE [cytosol] + 20-HETE [endoplasmic reticulum] + 10-hydroxy-octadec-(12Z)-enoate-9-beta-D-glucuronide [cytosol] + 10-hydroxy-octadec-(12Z)-enoate-9-beta-D-glucuronide [endoplasmic reticulum] + 11,12,15-THETA [cytosol] + 11,12-DHET [cytosol] + 11,12-dihydroxy-(5E,7E,9E,14Z)-eicosatetraenoate [cytosol] + 11,14,15-THETA [cytosol] + 11,15-cyclo-8,12,14-trihydroxy-(5Z,9E)-eicosadienoic acid [cytosol] + 11beta-hydroxyandrost-4-ene-3,17-dione [cytosol] + 11beta-hydroxyandrost-4-ene-3,17-dione [mitochondria] + 11beta-hydroxyandrost-4-ene-3,17-dione [endoplasmic reticulum] + 11-dehydro-thromboxane B2 [cytosol] + 11-HETE [cytosol] + 11-HpODE [cytosol] + 11-trans-LTE4 [cytosol] + 12(R)-HPETE [cytosol] + 12(S)-HHT [cytosol] + 12,20-diHETE [cytosol] + 12,20-diHETE [endoplasmic reticulum] + 12,20-dioxo-LTB4 [cytosol] + 12-epi-LTB4 [cytosol] + 12-hetre [cytosol] + 12-hydroperoxyeicosatetraenoate-glyceryl-ester [cytosol] + 12-hydroxy-13-O-D-glucuronoside-octadec-(9Z)-enoate [cytosol] + 12-hydroxy-13-O-D-glucuronoside-octadec-(9Z)-enoate [endoplasmic reticulum] + 12-hydroxy-arachidonate [endoplasmic reticulum] + 12-O-D-glucuronoside-13-hydroxyoctadec-(9Z)-enoate [cytosol] + 12-O-D-glucuronoside-13-hydroxyoctadec-(9Z)-enoate [endoplasmic reticulum] + 12-oxo-10,11-dihydro-20-COOH-LTB4 [cytosol] + 12-oxo-10,11-dihydro-20-COOH-LTB4 [endoplasmic reticulum] + 12-oxo-c-LTB3 [endoplasmic reticulum] + 12-oxoETE [cytosol] + 13(S)-HODE [cytosol] + 13,14-dihydro-15-keto-PGD2 [cytosol] + 13,14-dihydro-lipoxin A4 [cytosol] + 13-cis-retinoyl-beta-D-glucuronide [endoplasmic reticulum] + 13-HETE [cytosol] + 14,15-DHET [cytosol] + 14,15-EET [endoplasmic reticulum] + 15(S)-HEPE [cytosol] + 15(S)-HETrE [cytosol] + 15-deoxy-delta-12,14-PGJ2 [cytosol] + 15-deoxy-delta-12,14-PGD2 [cytosol] + 15-epi-lipoxin A4 [cytosol] + 15-epi-lipoxin A4 [endoplasmic reticulum] + 15-epi-lipoxin A4 [peroxisome] + 15-epi-lipoxin A5 [cytosol] + 15-epi-lipoxin A5 [endoplasmic reticulum] + 15-epi-lipoxin A5 [peroxisome] + 15-epi-lipoxin B4 [cytosol] + 15-epi-lipoxin B4 [endoplasmic reticulum] + 15-epi-lipoxin B4 [peroxisome] + 15-epi-lipoxin B5 [cytosol] + 15-epi-lipoxin B5 [endoplasmic reticulum] + 15-epi-lipoxin B5 [peroxisome] + 15-oxo-prostaglandin E2-glyceryl ester [cytosol] + 16(R)-HETE [cytosol] + 16,18-oxo-18-CoA-dinor-LTE4 [peroxisome] + 17-HETE [cytosol] + 18-COOH-LTB4 [mitochondria] + 18-COOH-LTE4 [peroxisome] + 18-HETE [cytosol] + 18-hydroxy-arachidonate [endoplasmic reticulum] + 19(S)-HETE [cytosol] + 20-hydroxy-5S-HETE [cytosol] + 20-hydroxy-LTB5 [cytosol] + 20-hydroxy-LTB5 [endoplasmic reticulum] + 20-OH-hepoxilin A3 [cytosol] + 20-OH-hepoxilin A3 [endoplasmic reticulum] + 20-trihydroxy-LTB4 [cytosol] + 3(S),10(R)-OH-octadeca-6-trans-4,12-cis-trienoate [mitochondria] + 3(S),10(R)-OH-octadeca-6-trans-4,12-cis-trienoate [peroxisome] + 5(S),6(S)-epoxy-15(R)-HEPE [nucleus] + 5(S)-HEPE [peroxisome] + 5(S)-HpEPE [nucleus] + 5,12,18R-TriHEPE [cytosol] + 5,12,20-TriHETE [cytosol] + 5,12-dihydroxy-(6E)-LTB5 [cytosol] + 5,15-DiHETE [cytosol] + 5,6-DHET [cytosol] + 5,6-EET [endoplasmic reticulum] + 5,6-epoxy-(8Z)-tetradecenoic acid [cytosol] + 5-oxo-12(R)-hydroxy-eicosa-(8E,10E,14Z)-trienoyl-CoA [cytosol] + 5-oxo-12(R)-hydroxy-eicosa-(8E,10E,14Z)-trienoyl-CoA [endoplasmic reticulum] + 5-oxo-12(S)-hydroxy-eicosa-(8E,10E,14Z)-trienoyl-CoA [cytosol] + 5-oxo-12(S)-hydroxy-eicosa-(8E,10E,14Z)-trienoyl-CoA [endoplasmic reticulum] + 6,7-dihydro-12-epi-LTB4 [cytosol] + 6,7-dihydro-12-epi-LTB4 [mitochondria] + 6,7-dihydro-12-epi-LTB4 [peroxisome] + 6,7-dihydro-LTB4 [cytosol] + 6,7-dihydro-LTB4 [mitochondria] + 6,7-dihydro-LTB4 [endoplasmic reticulum] + 6,7-dihydro-LTB4 [peroxisome] + 6-oxo-prostaglandin E1 [cytosol] + 6-oxo-prostaglandin F1alpha [endoplasmic reticulum] + 6-trans-12-epi-LTB4 [cytosol] + 6-trans-12-epi-LTB4 [mitochondria] + 6-trans-12-epi-LTB4 [peroxisome] + 6-trans-LTB4 [cytosol] + 6-trans-LTB4 [mitochondria] + 6-trans-LTB4 [peroxisome] + 7-HETE [cytosol] + 8(S)-HETE [cytosol] + 8,9-DHET [cytosol] + 8,9-EET [endoplasmic reticulum] + 8,9-epoxy-(5Z)-tetradecenoic acid [cytosol] + 8-HETE [cytosol] + 9-HETE [cytosol] + 15-keto-prostaglandin F2alpha [cytosol] + hepoxilin A3-c [cytosol] + hepoxilin A3-c [peroxisome] + leukotriene D5 [cytosol] + lipoxin A4 [nucleus] + lipoxin A4 [endoplasmic reticulum] + lipoxin A4 [peroxisome] + lipoxin B4 [endoplasmic reticulum] + lipoxin B4 [peroxisome] + malonic-dialdehyde [cytosol] + N-acetyl-LTE4 [cytosol] + N-acetyl-LTE4 [nucleus] + omega-carboxy-trinor-LTB4 [mitochondria] + omega-carboxy-trinor-LTB4 [peroxisome] + prostaglandin E2 [endoplasmic reticulum] + prostaglandin E3 [nucleus] + prostaglandin H1 [endoplasmic reticulum] + prostaglandin J2 [endoplasmic reticulum] + prostaglandin-PGB2-glyceryl ester [cytosol] + prostaglandin-PGE2-1-glyceryl ester [cytosol] + prostaglandin-PGE2-3-glyceryl ester [cytosol] + S-(11-hydroxy-9-deoxy-delta12-PGD2)-glutathione [cytosol] + S-(11-OH-9-deoxy-delta9,12-PGD2)-glutathione [cytosol] + S-(PGA1)-glutathione [cytosol] + S-(PGA2)-glutathione [cytosol] + S-(PGJ2)-glutathione [cytosol] + trioxilin A3 [cytosol] + trioxilin A3 [endoplasmic reticulum] + trioxilin A3 [peroxisome] + trioxilin B3 [cytosol] -> arachidonate derivatives [extracellular]. (11R)-HPETE to arachidonate derivatives conversion, no gene assigned.
- 16alpha-hydroxyestrone [cytosol] + 16alpha-hydroxyestrone [endoplasmic reticulum] + 19-hydroxytestosterone [endoplasmic reticulum] + 21-hydroxyallopregnanolone [cytosol] + 27alpha-hydroxy-7-dehydrocholesterol [cytosol] + 2-hydroxy-17beta-estradiol-1-S-glutathione [cytosol] + 2-hydroxy-17beta-estradiol-1-S-glutathione [mitochondria] + 2-hydroxy-17beta-estradiol-1-S-glutathione [endoplasmic reticulum] + 2-hydroxy-17beta-estradiol-1-S-glutathione [peroxisome] + 2-hydroxy-17beta-estradiol-4-S-glutathione [cytosol] + 2-hydroxy-17beta-estradiol-4-S-glutathione [mitochondria] + 2-hydroxy-17beta-estradiol-4-S-glutathione [endoplasmic reticulum] + 2-hydroxy-17beta-estradiol-4-S-glutathione [peroxisome] + 2-hydroxy-3-methoxy-17beta-estradiol [cytosol] + 2-hydroxy-3-methoxyestrone [cytosol] + 2-hydroxyestradiol-17beta [lysosome] + 2-hydroxyestradiol-17beta [endoplasmic reticulum] + 2-hydroxyestrone-1-S-glutathione [cytosol] + 2-hydroxyestrone-1-S-glutathione [mitochondria] + 2-hydroxyestrone-1-S-glutathione [endoplasmic reticulum] + 2-hydroxyestrone-1-S-glutathione [peroxisome] + 2-hydroxyestrone-4-S-glutathione [cytosol] + 2-hydroxyestrone-4-S-glutathione [mitochondria] + 2-hydroxyestrone-4-S-glutathione [endoplasmic reticulum] + 2-hydroxyestrone-4-S-glutathione [peroxisome] + 2-methoxyestradiol-17beta [cytosol] + 2-methoxyestrone [cytosol] + 2-methoxyestrone [endoplasmic reticulum] + 3alpha,7alpha,12alpha,25-tetrahydroxy-5beta-cholestane-24-one [endoplasmic reticulum] + 3-monoiodo-L-thyronine [endoplasmic reticulum] + 3-O-methyldopa [cytosol] + 4-(2-amino-3-hydroxyphenyl)-4-oxobutanoic acid-O-glucoside [cytosol] + 4-(methylnitrosamino)-1-(1-oxido-3-pyridinyl)-1-butanone [cytosol] + 4,6,7-trihydroxy-1,2,3,4-tetrahydroisoquinoline [cytosol] + 4,6-dihydroxyquinoline [cytosol] + 4,8-dihydroxyquinoline [cytosol] + 4-hydroxy-17beta-estradiol-2-S-glutathione [cytosol] + 4-hydroxy-17beta-estradiol-2-S-glutathione [mitochondria] + 4-hydroxy-17beta-estradiol-2-S-glutathione [endoplasmic reticulum] + 4-hydroxy-17beta-estradiol-2-S-glutathione [peroxisome] + 4-hydroxy-2-nonenal [cytosol] + 4-hydroxyestrone-2-S-glutathione [cytosol] + 4-hydroxyestrone-2-S-glutathione [mitochondria] + 4-hydroxyestrone-2-S-glutathione [endoplasmic reticulum] + 4-hydroxyestrone-2-S-glutathione [peroxisome] + 4-methoxy-17beta-estradiol [cytosol] + 4-methoxyestrone [cytosol] + allopregnanolone [cytosol] + estrone-2,3-semiquinone [endoplasmic reticulum] + estrone-3,4-semiquinone [endoplasmic reticulum] + methaneselenol [cytosol] -> steroids [extracellular]. 16alpha-hydroxyestrone to steroids conversion, no gene assigned.
- 0.505626 alanine [cytosol] + 0.35926 arginine [cytosol] + 0.279425 asparagine [cytosol] + 0.352607 aspartate [cytosol] + 20.7045 ATP [cytosol] + 0.020401 cholesterol [cytosol] + 0.011658 CL pool [cytosol] + 0.039036 CTP [cytosol] + 0.046571 cysteine [cytosol] + 0.013183 dATP [nucleus] + 0.009442 dCTP [nucleus] + 0.009898 dGTP [nucleus] + 0.013091 dTTP [nucleus] + 0.275194 glucose-6-phosphate [cytosol] + 0.385872 glutamate [cytosol] + 0.325996 glutamine [cytosol] + 0.538891 glycine [cytosol] + 0.036117 GTP [cytosol] + 20.6508 H2O [cytosol] + 0.126406 histidine [cytosol] + 0.286078 isoleucine [cytosol] + 0.545544 leucine [cytosol] + 0.592114 lysine [cytosol] + 0.153018 methionine [cytosol] + 0.154463 PC-LD pool [cytosol] + 0.055374 PE-LD pool [cytosol] + 0.002914 PG-CL pool [cytosol] + 0.259466 phenylalanine [cytosol] + 0.023315 PI pool [cytosol] + 0.412484 proline [cytosol] + 0.005829 PS-LD pool [cytosol] + 0.392525 serine [cytosol] + 0.017486 SM pool [cytosol] + 0.31269 threonine [cytosol] + 0.013306 tryptophan [cytosol] + 0.159671 tyrosine [cytosol] + 0.053446 UTP [cytosol] + 0.352607 valine [cytosol] -> 20.6508 ADP [cytosol] + 20.6508 H+ [cytosol] + 20.6508 Pi [cytosol] + biomass [cytosol]. Generic Human Biomass Reaction, no gene assigned. Closed in the default model.
- 0.50563 alanine + 0.35926 arginine + 0.27942 asparagine + 0.35261 aspartate + 20.7045 ATP + 0.020401 cholesterol + 0.011658 CL pool + 0.039036 CTP + 0.046571 cysteine + 0.27519 glucose-6-phosphate + 0.38587 glutamate + 0.326 glutamine + 0.53889 glycine + 0.036117 GTP + 20.6508 H2O + 0.12641 histidine + 0.28608 isoleucine + 0.54554 leucine + 0.59211 lysine + 0.15302 methionine + 0.15446 PC-LD pool + 0.055374 PE-LD pool + 0.002914 PG-CL pool + 0.25947 phenylalanine + 0.023315 PI pool + 0.41248 proline + 0.005829 PS-LD pool + 0.39253 serine + 0.017486 SM pool + 0.31269 threonine + 0.013306 tryptophan + 0.15967 tyrosine + 0.053446 UTP + 0.35261 valine -> 20.6508 ADP + 20.6508 H+ + 20.6508 Pi + biomass in the cytosol. Biomass maintenance reaction without replication precursors, no gene assigned. Closed in the default model.
- 20.7045 ATP + 0.020401 cholesterol + 0.011658 CL pool + 0.27519 glucose-6-phosphate + 20.6508 H2O + 0.15446 PC-LD pool + 0.055374 PE-LD pool + 0.002914 PG-CL pool + 0.023315 PI pool + 0.005829 PS-LD pool + 0.017486 SM pool -> 20.6508 ADP + 20.6508 H+ + 20.6508 Pi + biomass in the cytosol. cholesterol phosphorylation, no gene assigned. Closed in the default model.
- 0.0721 glycyl-tRNA(gly) + 0.0801 L-alanyl-tRNA(ala) + 0.0512 L-arginyl-tRNA(arg) + 0.0375 L-asparaginyl-tRNA(asn) + 0.0556 L-aspartyl-tRNA(asp) + 0.0183 L-cysteinyl-tRNA(cys) + 0.0428 L-glutaminyl-tRNA(gln) + 0.0783 L-glutamyl-tRNA(glu) + 0.0228 L-histidyl-tRNA(his) + 0.0442 L-isoleucyl-tRNA(ile) + 0.0911 L-leucyl-tRNA(leu) + 0.0719 L-lysyl-tRNA(lys) + 0.0222 L-methionyl-tRNA(met) + 0.0368 L-phenylalanyl-tRNA(phe) + 0.051 L-prolyl-tRNA(pro) + 0.0661 L-seryl-tRNA(ser) + 0.0535 L-threonyl-tRNA(thr) + 0.0098 L-tryptophanyl-tRNA(trp) + 0.0281 L-tyrosyl-tRNA(tyr) + 0.0667 L-valyl-tRNA(val) -> 0.0801 tRNA(ala) + 0.0512 tRNA(arg) + 0.0375 tRNA(asn) + 0.0556 tRNA(asp) + 0.0183 tRNA(cys) + 0.0428 tRNA(gln) + 0.0783 tRNA(glu) + 0.0721 tRNA(gly) + 0.0228 tRNA(his) + 0.0442 tRNA(ile) + 0.0911 tRNA(leu) + 0.0719 tRNA(lys) + 0.0222 tRNA(met) + 0.0368 tRNA(phe) + 0.051 tRNA(pro) + 0.0661 tRNA(ser) + 0.0535 tRNA(thr) + 0.0098 tRNA(trp) + 0.0281 tRNA(tyr) + 0.0667 tRNA(val) + protein pool biomass in the cytosol. Protein pool for biomass reaction, no gene assigned.
- 45 ATP [cytosol] + 0.0267 DNA [nucleus] + 45 H2O [cytosol] + 0.1124 RNA [cytosol] + 0.4062 glycogen [cytosol] + 5.3375 protein pool biomass [cytosol] + 0.2212 lipid pool biomass [cytosol] + 0.4835 metabolite pool biomass [cytosol] -> 45 ADP [cytosol] + 45 H+ [cytosol] + 45 Pi [cytosol] + biomass [cytosol]. Generic human cell biomass reaction, no gene assigned.
- 0.1155 cholesterol + 0.0115 cholesterol-ester pool + 0.0205 CL pool + 0.5029 PC-LD pool + 0.1905 PE-LD pool + 0.0096 PG-CL pool + 0.0692 PI pool + 0.019 PS-LD pool + 0.0613 SM pool -> lipid pool biomass in the cytosol. Lipid pool for biomass reaction, no gene assigned.
- 0.0043 (S)-dihydroorotate + 0.0014 2,3-bisphospho-D-glycerate + 0.0022 3-phospho-D-glycerate + 0.0025 3-phosphoserine + 0.0002 acetyl-CoA + 0.0033 ADP + 0.0046 AKG + 0.0404 alanine + 0.0002 AMP + 0.0015 arginine + 0.0012 asparagine + 0.0865 aspartate + 0.0271 ATP + 0.0034 citrate + 0.0234 CoA + 0.0052 CTP + 0.0005 cysteine + 0.0001 dAMP + 0.0002 dCMP + 0.0094 DHAP + 0.0088 fructose-1,6-bisphosphate + 0.0006 fructose-6-phosphate + 0.0028 fumarate + 0.0008 D-glyceraldehyde 3-phosphate + 0.0002 GDP + 0.0039 glucose-6-phosphate + 0.3694 glutamate + 0.0998 glutamine + 0.0215 glycine + 0.0001 GMP + 0.0179 GSH + 0.0001 GSSG + 0.0039 GTP + 0.0024 histidine + 0.0002 isocitrate + 0.0102 isoleucine + 0.0102 leucine + 0.0029 lysine + 0.0081 malate + 0.0037 methionine + 0.0029 NAD+ + 0.0004 NADH + 0.0002 NADP+ + 0.0004 NADPH + 0.0049 phenylalanine + 0.0102 phenylpyruvate + 0.0071 proline + 0.034 pyruvate + 0.0002 ribose-5-phosphate + 0.0282 serine + 0.0388 threonine + 0.001 tryptophan + 0.0054 tyrosine + 0.0008 UDP + 0.0088 UDP-glucose + 0.0006 UDP-glucuronate + 0.052 UDP-N-acetylglucosamine + 0.0102 UTP + 0.0088 valine -> metabolite pool biomass in the cytosol. Small metabolite pool for biomass reaction, no gene assigned.
- 0.0345 11-cis-retinol [cytosol] + 0.0172 18-hydroxy-all-trans-retinoate [cytosol] + 0.0172 18-hydroxy-all-trans-retinoate [endoplasmic reticulum] + 0.0345 24-oxo-1alpha,23,25-trihydroxyvitamin D3 [mitochondria] + 0.0345 25-hydroxyvitamin D3-26,23-lactone [mitochondria] + 0.0345 3-carboxy-alpha-chromanol [cytosol] + 0.0172 4-hydroxyvitamin A1 [cytosol] + 0.0172 4-hydroxyvitamin A1 [endoplasmic reticulum] + 0.0172 4-OH-13-cis-retinal [cytosol] + 0.0172 4-OH-13-cis-retinal [endoplasmic reticulum] + 0.0172 4-OH-retinal [cytosol] + 0.0172 4-OH-retinal [endoplasmic reticulum] + 0.0345 4-oxo-13-cis-retinoate [endoplasmic reticulum] + 0.0172 4-oxo-9-cis-retinal [cytosol] + 0.0172 4-oxo-9-cis-retinal [endoplasmic reticulum] + 0.0172 4-oxo-9-cis-retinoyl-beta-glucuronide [cytosol] + 0.0172 4-oxo-9-cis-retinoyl-beta-glucuronide [endoplasmic reticulum] + 0.0172 4-oxo-all-trans-retinoate [cytosol] + 0.0172 4-oxo-all-trans-retinoate [endoplasmic reticulum] + 0.0345 4-oxoretinol [cytosol] + 0.0345 5,8-epoxy-13-cis-retinoate [cytosol] + 0.0345 9-cis-retinol [cytosol] + 0.0345 biotin [cytosol] + 0.0345 cobamide-coenzyme [mitochondria] + 0.0345 FADH2 [cytosol] + 0.0345 gamma-CEHC-glucuronide [cytosol] + 0.0345 heme [mitochondria] + 0.0345 L-carnitine [cytosol] + 0.0345 lipoic acid [cytosol] + 0.0345 N-retinylidene-N-retinylethanolamine [cytosol] + 0.0345 pyridoxal-phosphate [cytosol] + 0.0345 riboflavin [cytosol] + 0.0345 tetrahydrobiopterin [cytosol] + 0.0345 THF [cytosol] + 0.0345 thiamin-PP [cytosol] + 0.0345 ubiquinol [mitochondria] -> cofactor pool biomass [cytosol]. Cofactors and vitamins pool for biomass reaction, no gene assigned.